One subsystem of Faecalibacterium_0 (cgj-tang/MAMBO_MCMC_run), a genome-scale metabolic model of an organism or community that the file does not name: 6 reactions and 7 genes.
The model file names no subsystems; reactions are grouped by the subsystem or pathway that their identifiers have in BiGG, VMH, KEGG or MetaCyc, so a group may be only a fragment of its pathway.

1. Acetyl-CoA:formate C-acetyltransferase, EC 2.3.1.54
   Acetyl-CoA + Formate <-> CoA + Pyruvate  (cytosol_0)
   Genes: kb|g.1372.peg.1335

2. (S)-Lactate:ferricytochrome-c 2-oxidoreductase, EC 1.1.2.3
   2 Cytochrome c3+ + L-Lactate <-> Pyruvate + 2 H+ + 2 Cytochrome c2+  (cytosol_0)
   Genes: kb|g.1372.peg.227

3. ATP:pyruvate,orthophosphate phosphotransferase, EC 2.7.9.1
   ATP + Phosphate + Pyruvate + H+ <-> PPi + AMP + Phosphoenolpyruvate  (cytosol_0)
   Genes: kb|g.1372.peg.2274

4. S-(2-Hydroxyacyl)glutathione hydrolase, EC 3.1.2.6
   H2O + (R)-S-Lactoylglutathione -> GSH + H+ + D-Lactate  (cytosol_0)
   Genes: kb|g.1372.peg.533

5. (S)-Malate:NADP+ oxidoreductase(oxaloacetate-decarboxylating), EC 1.1.1.40
   NADP + L-Malate -> NADPH + CO2 + Pyruvate  (cytosol_0)
   Genes: kb|g.1372.peg.1238

6. Oxaloacetate carboxy-lyase, EC 1.1.1.38, 1.1.1.40, 4.1.1.112
   Oxaloacetate + H+ -> CO2 + Pyruvate  (cytosol_0)
   Genes: (kb|g.1372.peg.1085) or (kb|g.1372.peg.677)

Subsystem: Pyruvate metabolism